modelSCE_Humantransferin (edkerk/pcSecYeastSpecies): Transport (part 33 of 50)
Organism: Saccharomyces cerevisiae S288C
9745 reactions and 290 genes.
The model file names no subsystems; reactions are grouped by the subsystem or pathway that their identifiers have in BiGG, VMH, KEGG or MetaCyc, so a group may be only a fragment of its pathway.

reaction | equation | compartment | EC | gene rule | PMID
YLR240W_COPII_ERGL_sec_Ypt1p_Uso1p_bug1p_Bet3p_Bet5p_Trs20p_Trs23p_Trs31p_Trs33p_complex: YLR240W_COPII_common_ERGLA_Ypt1p_Uso1p_bug1p_Bet3p_Bet5p_Trs20p_Trs23p_Trs31p_Trs33p COPII fusion | H2O [cytoplasm] + GTP [cytoplasm] + YLR240W_COP_coated [cytoplasm] => H+ [cytoplasm] + phosphate [cytoplasm] + GDP [cytoplasm] + YLR240W [Golgi] | several | - | - | -
YLR242C_Post_translation_PSTA_sec_BIP_NEFS_complex | 8 H2O [cytoplasm] + 8 ATP [cytoplasm] + YLR242C_translocate_3 [cytoplasm] => 8 H+ [cytoplasm] + 8 phosphate [cytoplasm] + 8 ADP [cytoplasm] + YLR242C [endoplasmic reticulum] | several | - | - | -
YLR242C_ERADM_sec_Sbh1p_Sss1p_Ssh1p_Cdc48p_Ubx2p_Ufd1p_Npl4p_complex: YLR242C M9 ERADM sec Sbh1p Sss1p Ssh1p Cdc48p Ubx2p Ufd1p Npl4p complex | 8 Ubiquitin_for_Transfer [cytoplasm] + YLR242C_M9_misf_G5 [endoplasmic reticulum] => 8 Ubiquitin [cytoplasm] + YLR242C_M9_misf_G6 [cytoplasm] | several | - | - | -
YLR242C_ERAD7A_sec_Dsk2p_Rad23p_Png1p_Uba1p_complex: YLR242C M9 ERAD sec Dsk2p Rad23p Png1p Uba1p complex | YLR242C_M9_misf_G6 [cytoplasm] => 2 N-acetyl-alpha-D-glucosamine 1-phosphate [cytoplasm] + 7 D-mannose [endoplasmic reticulum] + YLR242C_misfolding [cytoplasm] | several | - | - | -
YLR242C_COPII_ERGL_sec_Sec13p_Sec31p_Sec16p_Sed4p_Sec5p_Sec17p_complex: YLR242C_M8_COPII_common_ERGLA_Sec12p_Sar1p_Sec23p_Sec24p_Erv29p COPII formation | YLR242C_M8_COP_coated [endoplasmic reticulum] => YLR242C_M8_COP_coated [cytoplasm] | several | - | - | -
YLR242C_COPII_ERGL_sec_Ypt1p_Uso1p_bug1p_Bet3p_Bet5p_Trs20p_Trs23p_Trs31p_Trs33p_complex: YLR242C_M8_COPII_common_ERGLA_Ypt1p_Uso1p_bug1p_Bet3p_Bet5p_Trs20p_Trs23p_Trs31p_Trs33p COPII fusion | H2O [cytoplasm] + GTP [cytoplasm] + YLR242C_M8_COP_coated [cytoplasm] => H+ [cytoplasm] + phosphate [cytoplasm] + GDP [cytoplasm] + YLR242C_M8 [Golgi] | several | - | - | -
YLR242C_GLER_COPI_formation_sec_Arf1p_Gea1p_Gea2p_Rer1p_Erd2p_Cop1p_Sec26p_Sec27p_Sec21p_Ret2p_Sec28p_Ret3p_complex: YLR242C M8 GNG G4 mature GLER COPI formation Arf1p Gea1p Gea2p Rer1p Erd2p Cop1p Sec26p Sec27p Sec21p Ret2p Sec28p Ret3p | 2 H2O [cytoplasm] + 2 GTP [cytoplasm] + YLR242C_M8_GNG_G4_mature [Golgi] => 2 H+ [cytoplasm] + 2 phosphate [cytoplasm] + 2 GDP [cytoplasm] + YLR242C_M8_GNG_G4_mature_COPI_G1 [cytoplasm] | several | - | - | -
YLR242C_GLER_COPI_uncoating_and_fission_sec_Rer1p_Ret2p_Cop1p_Sec27p_Sec21p_Bet1p_complex: YLR242C M8 GNG G4 mature GLER COPI uncoating and fission Rer1p Ret2p Cop1p Sec27p Sec21p Bet1p | YLR242C_M8_GNG_G4_mature_COPI_G1 [cytoplasm] => YLR242C_mature [endoplasmic reticulum] | several | - | - | -
YLR242C_GLER3_Final_demand: YLR242C_M8_GNG_G4_mature_GLER3_final demand | YLR242C_mature [endoplasmic reticulum] => YLR242C_folding [endoplasmic reticulum membrane] | several | - | - | -
YLR244C_Post_translation_PSTA_sec_BIP_NEFS_complex | 10 H2O [cytoplasm] + 10 ATP [cytoplasm] + YLR244C_translocate_3 [cytoplasm] => 10 H+ [cytoplasm] + 10 phosphate [cytoplasm] + 10 ADP [cytoplasm] + YLR244C [endoplasmic reticulum] | several | - | - | -
YLR244C_ERADL_sec_Sbh1p_Sss1p_Ssh1p_Cdc48p_Ubx2p_Ufd1p_Npl4p_complex: YLR244C_Survaliancecplx formation of misfoled protein_Yos9p_Hrd1p_Hrd3p | 8 Ubiquitin_for_Transfer [cytoplasm] + YLR244C_misf_G5 [endoplasmic reticulum] => 8 Ubiquitin [cytoplasm] + YLR244C_misf_G6 [cytoplasm] | several | - | - | -
YLR244C_COPII_ERGL_sec_Sec13p_Sec31p_Sec16p_Sed4p_Sec5p_Sec17p_complex: YLR244C_COPII_common_ERGLA_Sec12p_Sar1p_Sec23p_Sec24p_Erv29p COPII formation | YLR244C_COP_coated [endoplasmic reticulum] => YLR244C_COP_coated [cytoplasm] | several | - | - | -
YLR244C_COPII_ERGL_sec_Ypt1p_Uso1p_bug1p_Bet3p_Bet5p_Trs20p_Trs23p_Trs31p_Trs33p_complex: YLR244C_COPII_common_ERGLA_Ypt1p_Uso1p_bug1p_Bet3p_Bet5p_Trs20p_Trs23p_Trs31p_Trs33p COPII fusion | H2O [cytoplasm] + GTP [cytoplasm] + YLR244C_COP_coated [cytoplasm] => H+ [cytoplasm] + phosphate [cytoplasm] + GDP [cytoplasm] + YLR244C [Golgi] | several | - | - | -
YLR244C_CPYI_sec_Gga1p_Gga2p_Arf1p_Apl4p_Apl2p_Apm1p_Aps1p_Chc1p_Clc1p_Pep12p_Vps45p_Vps5p_Swa2p_complex: YLR244C mature CPYI Gga1p Gga2p Arf1p Apl4p Apl2p Apm1p Aps1p Chc1p Clc1p Pep12p Vps45p Vps5p Swa2p | 4 H2O [cytoplasm] + 4 GTP [cytoplasm] + YLR244C_mature [Golgi] => 4 H+ [cytoplasm] + 4 phosphate [cytoplasm] + 4 GDP [cytoplasm] + YLR244C_mature_CPY_G1 [vacuole] | several | - | - | -
YLR244C_CPYII_sec_Vps4p_Vps27p_Apl6p_Aps3p_Apm3p_Apl5p_Vam3p_complex: YLR244C mature CPYII Vps4p Vps27p Apl6p Aps3p Apm3p Apl5p Vam3p | H2O [cytoplasm] + ATP [cytoplasm] + YLR244C_mature_CPY_G1 [vacuole] => H+ [cytoplasm] + phosphate [cytoplasm] + ADP [cytoplasm] + YLR244C_folding [vacuole] | several | - | - | -
r_4156_2_fwd_complex_formation | YLR244C_folding [vacuole] => r_4156_2_fwd_complex [cytoplasm] | several | - | - | -
r_4156_2_rvs_complex_formation | YLR244C_folding [vacuole] => r_4156_2_rvs_complex [cytoplasm] | several | - | - | -
YLR245C_importing_n: Importing YLR245C into n | YLR245C_peptide [cytoplasm] => YLR245C_peptide [nucleus] | several | - | - | -
YLR245C_subunit_export_n: export YLR245C subunit from n | YLR245C_subunit [nucleus] => YLR245C_subunit [cytoplasm] | several | - | - | -
YLR258W_importing_n: Importing YLR258W into n | YLR258W_peptide [cytoplasm] => YLR258W_peptide [nucleus] | several | - | - | -
YLR258W_subunit_export_n: export YLR258W subunit from n | YLR258W_subunit [nucleus] => YLR258W_subunit [cytoplasm] | several | - | - | -
YLR260W_Post_translation_PSTA_sec_BIP_NEFS_complex | 17 H2O [cytoplasm] + 17 ATP [cytoplasm] + YLR260W_translocate_3 [cytoplasm] => 17 H+ [cytoplasm] + 17 phosphate [cytoplasm] + 17 ADP [cytoplasm] + YLR260W [endoplasmic reticulum] | several | - | - | -
YLR260W_ERADL_sec_Sbh1p_Sss1p_Ssh1p_Cdc48p_Ubx2p_Ufd1p_Npl4p_complex: YLR260W_Survaliancecplx formation of misfoled protein_Yos9p_Hrd1p_Hrd3p | 8 Ubiquitin_for_Transfer [cytoplasm] + YLR260W_misf_G5 [endoplasmic reticulum] => 8 Ubiquitin [cytoplasm] + YLR260W_misf_G6 [cytoplasm] | several | - | - | -
YLR260W_COPII_ERGL_sec_Sec13p_Sec31p_Sec16p_Sed4p_Sec5p_Sec17p_complex: YLR260W_COPII_common_ERGLA_Sec12p_Sar1p_Sec23p_Sec24p_Erv29p COPII formation | YLR260W_COP_coated [endoplasmic reticulum] => YLR260W_COP_coated [cytoplasm] | several | - | - | -
YLR260W_COPII_ERGL_sec_Ypt1p_Uso1p_bug1p_Bet3p_Bet5p_Trs20p_Trs23p_Trs31p_Trs33p_complex: YLR260W_COPII_common_ERGLA_Ypt1p_Uso1p_bug1p_Bet3p_Bet5p_Trs20p_Trs23p_Trs31p_Trs33p COPII fusion | H2O [cytoplasm] + GTP [cytoplasm] + YLR260W_COP_coated [cytoplasm] => H+ [cytoplasm] + phosphate [cytoplasm] + GDP [cytoplasm] + YLR260W [Golgi] | several | - | - | -
YLR260W_transportFromGolgiToOthercompartment: YLR260W mature transportFromGolgiToOthercompartment | YLR260W_mature [Golgi] => YLR260W_folding [Golgi membrane] | several | - | - | -
r_1006_1_complex_formation | YLR260W_folding [Golgi membrane] => r_1006_1_complex [cytoplasm] | several | - | - | -
r_1007_1_complex_formation | YLR260W_folding [Golgi membrane] => r_1007_1_complex [cytoplasm] | several | - | - | -
YLR284C_importing_p: Importing YLR284C into p | YLR284C_peptide [cytoplasm] => YLR284C_peptide [peroxisome] | several | - | - | -
YLR284C_subunit_export_p: export YLR284C subunit from p | YLR284C_subunit [peroxisome] => YLR284C_subunit [cytoplasm] | several | - | - | -
YLR286C_co_translation_TC_sec_SPC_complex: YLR286C Signal peptidase | H2O [cytoplasm] + YLR286C_translocate_3 [cytoplasm] => YLR286C [endoplasmic reticulum] + YLR286C_sp [endoplasmic reticulum] | several | - | - | -
YLR286C_export_sp_to_c: YLR286C_export sp to cytosol | YLR286C_sp [endoplasmic reticulum] => YLR286C_sp [cytoplasm] | several | - | - | -
YLR286C_ERADL_sec_Sbh1p_Sss1p_Ssh1p_Cdc48p_Ubx2p_Ufd1p_Npl4p_complex: YLR286C_M9_Survaliancecplx formation of misfoled protein_Yos9p_Hrd1p_Hrd3p | 8 Ubiquitin_for_Transfer [cytoplasm] + YLR286C_M9_misf_G5 [endoplasmic reticulum] => 8 Ubiquitin [cytoplasm] + YLR286C_M9_misf_G6 [cytoplasm] | several | - | - | -
YLR286C_ERAD7A_sec_Dsk2p_Rad23p_Png1p_Uba1p_complex: YLR286C M9 ERAD sec Dsk2p Rad23p Png1p Uba1p complex | YLR286C_M9_misf_G6 [cytoplasm] => 2 N-acetyl-alpha-D-glucosamine 1-phosphate [cytoplasm] + 7 D-mannose [endoplasmic reticulum] + YLR286C_misfolding [cytoplasm] | several | - | - | -
YLR286C_COPII_ERGL_sec_Sec13p_Sec31p_Sec16p_Sed4p_Sec5p_Sec17p_complex: YLR286C_M8_COPII_common_ERGLA_Sec12p_Sar1p_Sec23p_Sec24p_Erv29p COPII formation | YLR286C_M8_COP_coated [endoplasmic reticulum] => YLR286C_M8_COP_coated [cytoplasm] | several | - | - | -
YLR286C_COPII_ERGL_sec_Ypt1p_Uso1p_bug1p_Bet3p_Bet5p_Trs20p_Trs23p_Trs31p_Trs33p_complex: YLR286C_M8_COPII_common_ERGLA_Ypt1p_Uso1p_bug1p_Bet3p_Bet5p_Trs20p_Trs23p_Trs31p_Trs33p COPII fusion | H2O [cytoplasm] + GTP [cytoplasm] + YLR286C_M8_COP_coated [cytoplasm] => H+ [cytoplasm] + phosphate [cytoplasm] + GDP [cytoplasm] + YLR286C_M8 [Golgi] | several | - | - | -
YLR286C_HDSVI_sec_Arf1p_Pep12p_Swa2p_Chc1p_Clc1p_Apl4p_Apl2p_Apm1p_Aps1p_complex: YLR286C M8 GNG G4 mature HDSVI Arf1p Pep12p Swa2p Chc1p Clc1p Apl4p Apl2p Apm1p Aps1p | H2O [cytoplasm] + GTP [cytoplasm] + YLR286C_M8_GNG_G4_mature [Golgi] => H+ [cytoplasm] + phosphate [cytoplasm] + GDP [cytoplasm] + YLR286C_M8_GNG_G4_mature [cell envelope] | several | - | - | -
YLR286C_HDSVII_sec_Vps1p_Chc1p_Clc1p_complex: YLR286C M8 GNG G4 mature HDSVII Vps1p Chc1p Clc1p | H2O [cytoplasm] + GTP [cytoplasm] + YLR286C_M8_GNG_G4_mature [cell envelope] => H+ [cytoplasm] + phosphate [cytoplasm] + GDP [cytoplasm] + YLR286C_folding [extracellular] | several | - | - | -
r_4331_2_fwd_complex_formation | YLR286C_folding [extracellular] => r_4331_2_fwd_complex [cytoplasm] | several | - | - | -
r_4331_2_rvs_complex_formation | YLR286C_folding [extracellular] => r_4331_2_rvs_complex [cytoplasm] | several | - | - | -
YLR295C_importing_m: Importing YLR295C into m | YLR295C_peptide [cytoplasm] => YLR295C_peptide [mitochondrion] | several | - | - | -
YLR295C_subunit_export_m: export YLR295C subunit from m | YLR295C_subunit [mitochondrion] => YLR295C_subunit [cytoplasm] | several | - | - | -
YLR299W_co_translation_TC_sec_SPC_complex: YLR299W Signal peptidase | H2O [cytoplasm] + YLR299W_translocate_3 [cytoplasm] => YLR299W [endoplasmic reticulum] + YLR299W_sp [endoplasmic reticulum] | several | - | - | -
YLR299W_export_sp_to_c: YLR299W_export sp to cytosol | YLR299W_sp [endoplasmic reticulum] => YLR299W_sp [cytoplasm] | several | - | - | -
YLR299W_ERADL_sec_Sbh1p_Sss1p_Ssh1p_Cdc48p_Ubx2p_Ufd1p_Npl4p_complex: YLR299W_M9_Survaliancecplx formation of misfoled protein_Yos9p_Hrd1p_Hrd3p | 8 Ubiquitin_for_Transfer [cytoplasm] + YLR299W_M9_misf_G5 [endoplasmic reticulum] => 8 Ubiquitin [cytoplasm] + YLR299W_M9_misf_G6 [cytoplasm] | several | - | - | -
YLR299W_ERAD7A_sec_Dsk2p_Rad23p_Png1p_Uba1p_complex: YLR299W M9 ERAD sec Dsk2p Rad23p Png1p Uba1p complex | YLR299W_M9_misf_G6 [cytoplasm] => 12 N-acetyl-alpha-D-glucosamine 1-phosphate [cytoplasm] + 42 D-mannose [endoplasmic reticulum] + YLR299W_misfolding [cytoplasm] | several | - | - | -
YLR299W_COPII_ERGL_sec_Sec13p_Sec31p_Sec16p_Sed4p_Sec5p_Sec17p_complex: YLR299W_M8_COPII_common_ERGLA_Sec12p_Sar1p_Sec23p_Sec24p_Erv29p COPII formation | YLR299W_M8_COP_coated [endoplasmic reticulum] => YLR299W_M8_COP_coated [cytoplasm] | several | - | - | -
YLR299W_COPII_ERGL_sec_Ypt1p_Uso1p_bug1p_Bet3p_Bet5p_Trs20p_Trs23p_Trs31p_Trs33p_complex: YLR299W_M8_COPII_common_ERGLA_Ypt1p_Uso1p_bug1p_Bet3p_Bet5p_Trs20p_Trs23p_Trs31p_Trs33p COPII fusion | H2O [cytoplasm] + GTP [cytoplasm] + YLR299W_M8_COP_coated [cytoplasm] => H+ [cytoplasm] + phosphate [cytoplasm] + GDP [cytoplasm] + YLR299W_M8 [Golgi] | several | - | - | -
YLR299W_ALPtransport_sec_Apl6p_Aps3p_Apm3p_Apl5p_Vam3p_Clc1p_Chc1p_Arf1p_Swa2p_Vps1p_complex: YLR299W_M8_GNG_G4_mature_Direct vacuol transit pathway_Apl6p_Aps3p_Apm3p_Apl5p_Vam3p_Clc1p_Chc1p_Arf1p_Swa2p_Vps1p | 4 H2O [cytoplasm] + 4 GTP [cytoplasm] + YLR299W_M8_GNG_G4_mature [Golgi] => 4 H+ [cytoplasm] + 4 phosphate [cytoplasm] + 4 GDP [cytoplasm] + YLR299W_folding [vacuolar membrane] | several | - | - | -
r_0457_complex_formation | YLR299W_folding [vacuolar membrane] => r_0457_complex [cytoplasm] | several | - | - | -
YLR300W_co_translation_TC_sec_SPC_complex: YLR300W Signal peptidase | H2O [cytoplasm] + YLR300W_translocate_3 [cytoplasm] => YLR300W [endoplasmic reticulum] + YLR300W_sp [endoplasmic reticulum] | several | - | - | -
YLR300W_export_sp_to_c: YLR300W_export sp to cytosol | YLR300W_sp [endoplasmic reticulum] => YLR300W_sp [cytoplasm] | several | - | - | -
YLR300W_ERADL_sec_Sbh1p_Sss1p_Ssh1p_Cdc48p_Ubx2p_Ufd1p_Npl4p_complex: YLR300W_M9_Survaliancecplx formation of misfoled protein_Yos9p_Hrd1p_Hrd3p | 8 Ubiquitin_for_Transfer [cytoplasm] + YLR300W_M9_misf_G5 [endoplasmic reticulum] => 8 Ubiquitin [cytoplasm] + YLR300W_M9_misf_G6 [cytoplasm] | several | - | - | -
YLR300W_ERAD7A_sec_Dsk2p_Rad23p_Png1p_Uba1p_complex: YLR300W M9 ERAD sec Dsk2p Rad23p Png1p Uba1p complex | YLR300W_M9_misf_G6 [cytoplasm] => 4 N-acetyl-alpha-D-glucosamine 1-phosphate [cytoplasm] + 14 D-mannose [endoplasmic reticulum] + YLR300W_misfolding [cytoplasm] | several | - | - | -
YLR300W_COPII_ERGL_sec_Sec13p_Sec31p_Sec16p_Sed4p_Sec5p_Sec17p_complex: YLR300W_M8_COPII_common_ERGLA_Sec12p_Sar1p_Sec23p_Sec24p_Erv29p COPII formation | YLR300W_M8_COP_coated [endoplasmic reticulum] => YLR300W_M8_COP_coated [cytoplasm] | several | - | - | -
YLR300W_COPII_ERGL_sec_Ypt1p_Uso1p_bug1p_Bet3p_Bet5p_Trs20p_Trs23p_Trs31p_Trs33p_complex: YLR300W_M8_COPII_common_ERGLA_Ypt1p_Uso1p_bug1p_Bet3p_Bet5p_Trs20p_Trs23p_Trs31p_Trs33p COPII fusion | H2O [cytoplasm] + GTP [cytoplasm] + YLR300W_M8_COP_coated [cytoplasm] => H+ [cytoplasm] + phosphate [cytoplasm] + GDP [cytoplasm] + YLR300W_M8 [Golgi] | several | - | - | -
YLR300W_HDSVI_sec_Arf1p_Pep12p_Swa2p_Chc1p_Clc1p_Apl4p_Apl2p_Apm1p_Aps1p_complex: YLR300W M8 GNG G4 mature HDSVI Arf1p Pep12p Swa2p Chc1p Clc1p Apl4p Apl2p Apm1p Aps1p | H2O [cytoplasm] + GTP [cytoplasm] + YLR300W_M8_GNG_G4_mature [Golgi] => H+ [cytoplasm] + phosphate [cytoplasm] + GDP [cytoplasm] + YLR300W_M8_GNG_G4_mature [cell envelope] | several | - | - | -
YLR300W_HDSVII_sec_Vps1p_Chc1p_Clc1p_complex: YLR300W M8 GNG G4 mature HDSVII Vps1p Chc1p Clc1p | H2O [cytoplasm] + GTP [cytoplasm] + YLR300W_M8_GNG_G4_mature [cell envelope] => H+ [cytoplasm] + phosphate [cytoplasm] + GDP [cytoplasm] + YLR300W_folding [extracellular] | several | - | - | -
r_0370_3_complex_formation | YLR300W_folding [extracellular] => r_0370_3_complex [cytoplasm] | several | - | - | -
YLR305C_Post_translation_PSTA_sec_BIP_NEFS_complex | 48 H2O [cytoplasm] + 48 ATP [cytoplasm] + YLR305C_translocate_3 [cytoplasm] => 48 H+ [cytoplasm] + 48 phosphate [cytoplasm] + 48 ADP [cytoplasm] + YLR305C [endoplasmic reticulum] | several | - | - | -
YLR305C_ERADL_sec_Sbh1p_Sss1p_Ssh1p_Cdc48p_Ubx2p_Ufd1p_Npl4p_complex: YLR305C_Survaliancecplx formation of misfoled protein_Yos9p_Hrd1p_Hrd3p | 8 Ubiquitin_for_Transfer [cytoplasm] + YLR305C_misf_G5 [endoplasmic reticulum] => 8 Ubiquitin [cytoplasm] + YLR305C_misf_G6 [cytoplasm] | several | - | - | -
YLR305C_COPII_ERGL_sec_Sec13p_Sec31p_Sec16p_Sed4p_Sec5p_Sec17p_complex: YLR305C_COPII_common_ERGLA_Sec12p_Sar1p_Sec23p_Sec24p_Erv29p COPII formation | YLR305C_COP_coated [endoplasmic reticulum] => YLR305C_COP_coated [cytoplasm] | several | - | - | -
YLR305C_COPII_ERGL_sec_Ypt1p_Uso1p_bug1p_Bet3p_Bet5p_Trs20p_Trs23p_Trs31p_Trs33p_complex: YLR305C_COPII_common_ERGLA_Ypt1p_Uso1p_bug1p_Bet3p_Bet5p_Trs20p_Trs23p_Trs31p_Trs33p COPII fusion | H2O [cytoplasm] + GTP [cytoplasm] + YLR305C_COP_coated [cytoplasm] => H+ [cytoplasm] + phosphate [cytoplasm] + GDP [cytoplasm] + YLR305C [Golgi] | several | - | - | -
YLR305C_LDSV_sec_Arf1p_Sec3p_Sec5p_Sec6p_Sec8p_Sec10p_Sec15p_Exo70p_Exo84p_Sec4p_Chc1p_Clc1p_complex: YLR305C mature LDSV Arf1p Sec3p Sec5p Sec6p Sec8p Sec10p Sec15p Exo70p Exo84p Sec4p Chc1p Clc1p | H2O [cytoplasm] + GTP [cytoplasm] + YLR305C_mature [Golgi] => H+ [cytoplasm] + phosphate [cytoplasm] + GDP [cytoplasm] + YLR305C_folding [cell envelope] | several | - | - | -
r_2820_2_complex_formation | YLR305C_folding [cell envelope] => r_2820_2_complex [cytoplasm] | several | - | - | -
r_2821_2_complex_formation | YLR305C_folding [cell envelope] => r_2821_2_complex [cytoplasm] | several | - | - | -
r_2822_2_complex_formation | YLR305C_folding [cell envelope] => r_2822_2_complex [cytoplasm] | several | - | - | -
r_2823_2_complex_formation | YLR305C_folding [cell envelope] => r_2823_2_complex [cytoplasm] | several | - | - | -
r_2824_2_complex_formation | YLR305C_folding [cell envelope] => r_2824_2_complex [cytoplasm] | several | - | - | -
r_2825_2_complex_formation | YLR305C_folding [cell envelope] => r_2825_2_complex [cytoplasm] | several | - | - | -
r_2826_2_complex_formation | YLR305C_folding [cell envelope] => r_2826_2_complex [cytoplasm] | several | - | - | -
r_2827_2_complex_formation | YLR305C_folding [cell envelope] => r_2827_2_complex [cytoplasm] | several | - | - | -
YLR307W_co_translation_TC_sec_SPC_complex: YLR307W Signal peptidase | H2O [cytoplasm] + YLR307W_translocate_3 [cytoplasm] => YLR307W [endoplasmic reticulum] + YLR307W_sp [endoplasmic reticulum] | several | - | - | -
YLR307W_export_sp_to_c: YLR307W_export sp to cytosol | YLR307W_sp [endoplasmic reticulum] => YLR307W_sp [cytoplasm] | several | - | - | -
YLR307W_ERADL_sec_Sbh1p_Sss1p_Ssh1p_Cdc48p_Ubx2p_Ufd1p_Npl4p_complex: YLR307W_M9_Survaliancecplx formation of misfoled protein_Yos9p_Hrd1p_Hrd3p | 8 Ubiquitin_for_Transfer [cytoplasm] + YLR307W_M9_misf_G5 [endoplasmic reticulum] => 8 Ubiquitin [cytoplasm] + YLR307W_M9_misf_G6 [cytoplasm] | several | - | - | -
YLR307W_ERAD7A_sec_Dsk2p_Rad23p_Png1p_Uba1p_complex: YLR307W M9 ERAD sec Dsk2p Rad23p Png1p Uba1p complex | YLR307W_M9_misf_G6 [cytoplasm] => 8 N-acetyl-alpha-D-glucosamine 1-phosphate [cytoplasm] + 28 D-mannose [endoplasmic reticulum] + YLR307W_misfolding [cytoplasm] | several | - | - | -
YLR307W_COPII_ERGL_sec_Sec13p_Sec31p_Sec16p_Sed4p_Sec5p_Sec17p_complex: YLR307W_M8_COPII_common_ERGLA_Sec12p_Sar1p_Sec23p_Sec24p_Erv29p COPII formation | YLR307W_M8_COP_coated [endoplasmic reticulum] => YLR307W_M8_COP_coated [cytoplasm] | several | - | - | -
YLR307W_COPII_ERGL_sec_Ypt1p_Uso1p_bug1p_Bet3p_Bet5p_Trs20p_Trs23p_Trs31p_Trs33p_complex: YLR307W_M8_COPII_common_ERGLA_Ypt1p_Uso1p_bug1p_Bet3p_Bet5p_Trs20p_Trs23p_Trs31p_Trs33p COPII fusion | H2O [cytoplasm] + GTP [cytoplasm] + YLR307W_M8_COP_coated [cytoplasm] => H+ [cytoplasm] + phosphate [cytoplasm] + GDP [cytoplasm] + YLR307W_M8 [Golgi] | several | - | - | -
YLR307W_transportFromGolgiToOthercompartment: YLR307W M8 GNG G4 mature transportFromGolgiToOthercompartment | YLR307W_M8_GNG_G4_mature [Golgi] => YLR307W_folding [cytoplasm] | several | - | - | -
YLR308W_co_translation_TC_sec_SPC_complex: YLR308W Signal peptidase | H2O [cytoplasm] + YLR308W_translocate_3 [cytoplasm] => YLR308W [endoplasmic reticulum] + YLR308W_sp [endoplasmic reticulum] | several | - | - | -
YLR308W_export_sp_to_c: YLR308W_export sp to cytosol | YLR308W_sp [endoplasmic reticulum] => YLR308W_sp [cytoplasm] | several | - | - | -
YLR308W_ERADL_sec_Sbh1p_Sss1p_Ssh1p_Cdc48p_Ubx2p_Ufd1p_Npl4p_complex: YLR308W_M9_Survaliancecplx formation of misfoled protein_Yos9p_Hrd1p_Hrd3p | 8 Ubiquitin_for_Transfer [cytoplasm] + YLR308W_M9_misf_G5 [endoplasmic reticulum] => 8 Ubiquitin [cytoplasm] + YLR308W_M9_misf_G6 [cytoplasm] | several | - | - | -
YLR308W_ERAD7A_sec_Dsk2p_Rad23p_Png1p_Uba1p_complex: YLR308W M9 ERAD sec Dsk2p Rad23p Png1p Uba1p complex | YLR308W_M9_misf_G6 [cytoplasm] => 10 N-acetyl-alpha-D-glucosamine 1-phosphate [cytoplasm] + 35 D-mannose [endoplasmic reticulum] + YLR308W_misfolding [cytoplasm] | several | - | - | -
YLR308W_COPII_ERGL_sec_Sec13p_Sec31p_Sec16p_Sed4p_Sec5p_Sec17p_complex: YLR308W_M8_COPII_common_ERGLA_Sec12p_Sar1p_Sec23p_Sec24p_Erv29p COPII formation | YLR308W_M8_COP_coated [endoplasmic reticulum] => YLR308W_M8_COP_coated [cytoplasm] | several | - | - | -
YLR308W_COPII_ERGL_sec_Ypt1p_Uso1p_bug1p_Bet3p_Bet5p_Trs20p_Trs23p_Trs31p_Trs33p_complex: YLR308W_M8_COPII_common_ERGLA_Ypt1p_Uso1p_bug1p_Bet3p_Bet5p_Trs20p_Trs23p_Trs31p_Trs33p COPII fusion | H2O [cytoplasm] + GTP [cytoplasm] + YLR308W_M8_COP_coated [cytoplasm] => H+ [cytoplasm] + phosphate [cytoplasm] + GDP [cytoplasm] + YLR308W_M8 [Golgi] | several | - | - | -
YLR308W_transportFromGolgiToOthercompartment: YLR308W M8 GNG G4 mature transportFromGolgiToOthercompartment | YLR308W_M8_GNG_G4_mature [Golgi] => YLR308W_folding [cytoplasm] | several | - | - | -
YLR328W_importing_n: Importing YLR328W into n | YLR328W_peptide [cytoplasm] => YLR328W_peptide [nucleus] | several | - | - | -
YLR328W_subunit_export_n: export YLR328W subunit from n | YLR328W_subunit [nucleus] => YLR328W_subunit [cytoplasm] | several | - | - | -
YLR342W_importing_m: Importing YLR342W into m | YLR342W_peptide [cytoplasm] => YLR342W_peptide [mitochondrion] | several | - | - | -
YLR342W_subunit_export_m: export YLR342W subunit from m | YLR342W_subunit [mitochondrion] => YLR342W_subunit [cytoplasm] | several | - | - | -
YLR348C_importing_m: Importing YLR348C into m | YLR348C_peptide [cytoplasm] => YLR348C_peptide [mitochondrion] | several | - | - | -
YLR348C_subunit_export_m: export YLR348C subunit from m | YLR348C_subunit [mitochondrion] => YLR348C_subunit [cytoplasm] | several | - | - | -
YLR354C_importing_n: Importing YLR354C into n | YLR354C_peptide [cytoplasm] => YLR354C_peptide [nucleus] | several | - | - | -
YLR354C_subunit_export_n: export YLR354C subunit from n | YLR354C_subunit [nucleus] => YLR354C_subunit [cytoplasm] | several | - | - | -
YLR355C_importing_m: Importing YLR355C into m | YLR355C_peptide [cytoplasm] => YLR355C_peptide [mitochondrion] | several | - | - | -
YLR355C_subunit_export_m: export YLR355C subunit from m | YLR355C_subunit [mitochondrion] => YLR355C_subunit [cytoplasm] | several | - | - | -
YLR372W_Post_translation_PSTA_sec_BIP_NEFS_complex | 9 H2O [cytoplasm] + 9 ATP [cytoplasm] + YLR372W_translocate_3 [cytoplasm] => 9 H+ [cytoplasm] + 9 phosphate [cytoplasm] + 9 ADP [cytoplasm] + YLR372W [endoplasmic reticulum] | several | - | - | -
YLR372W_ERADM_sec_Sbh1p_Sss1p_Ssh1p_Cdc48p_Ubx2p_Ufd1p_Npl4p_complex | 8 Ubiquitin_for_Transfer [cytoplasm] + YLR372W_misf_G5 [endoplasmic reticulum] => 8 Ubiquitin [cytoplasm] + YLR372W_misf_G6 [cytoplasm] | several | - | - | -
YLR372W_COPII_ERGL_sec_Sec13p_Sec31p_Sec16p_Sed4p_Sec5p_Sec17p_complex: YLR372W_COPII_common_ERGLA_Sec12p_Sar1p_Sec23p_Sec24p_Erv29p COPII formation | YLR372W_COP_coated [endoplasmic reticulum] => YLR372W_COP_coated [cytoplasm] | several | - | - | -
YLR372W_COPII_ERGL_sec_Ypt1p_Uso1p_bug1p_Bet3p_Bet5p_Trs20p_Trs23p_Trs31p_Trs33p_complex: YLR372W_COPII_common_ERGLA_Ypt1p_Uso1p_bug1p_Bet3p_Bet5p_Trs20p_Trs23p_Trs31p_Trs33p COPII fusion | H2O [cytoplasm] + GTP [cytoplasm] + YLR372W_COP_coated [cytoplasm] => H+ [cytoplasm] + phosphate [cytoplasm] + GDP [cytoplasm] + YLR372W [Golgi] | several | - | - | -
YLR372W_GLER_COPI_formation_sec_Arf1p_Gea1p_Gea2p_Rer1p_Erd2p_Cop1p_Sec26p_Sec27p_Sec21p_Ret2p_Sec28p_Ret3p_complex: YLR372W mature GLER COPI formation Arf1p Gea1p Gea2p Rer1p Erd2p Cop1p Sec26p Sec27p Sec21p Ret2p Sec28p Ret3p | 2 H2O [cytoplasm] + 2 GTP [cytoplasm] + YLR372W_mature [Golgi] => 2 H+ [cytoplasm] + 2 phosphate [cytoplasm] + 2 GDP [cytoplasm] + YLR372W_mature_COPI_G1 [cytoplasm] | several | - | - | -
YLR372W_GLER_COPI_uncoating_and_fission_sec_Rer1p_Ret2p_Cop1p_Sec27p_Sec21p_Bet1p_complex: YLR372W mature GLER COPI uncoating and fission Rer1p Ret2p Cop1p Sec27p Sec21p Bet1p | YLR372W_mature_COPI_G1 [cytoplasm] => YLR372W_mature [endoplasmic reticulum] | several | - | - | -
YLR382C_importing_m: Importing YLR382C into m | YLR382C_peptide [cytoplasm] => YLR382C_peptide [mitochondrion] | several | - | - | -
YLR382C_subunit_export_m: export YLR382C subunit from m | YLR382C_subunit [mitochondrion] => YLR382C_subunit [cytoplasm] | several | - | - | -
YLR386W_Post_translation_PSTA_sec_BIP_NEFS_complex | 22 H2O [cytoplasm] + 22 ATP [cytoplasm] + YLR386W_translocate_3 [cytoplasm] => 22 H+ [cytoplasm] + 22 phosphate [cytoplasm] + 22 ADP [cytoplasm] + YLR386W [endoplasmic reticulum] | several | - | - | -
YLR386W_ERADL_sec_Sbh1p_Sss1p_Ssh1p_Cdc48p_Ubx2p_Ufd1p_Npl4p_complex: YLR386W_Survaliancecplx formation of misfoled protein_Yos9p_Hrd1p_Hrd3p | 8 Ubiquitin_for_Transfer [cytoplasm] + YLR386W_misf_G5 [endoplasmic reticulum] => 8 Ubiquitin [cytoplasm] + YLR386W_misf_G6 [cytoplasm] | several | - | - | -
YLR386W_COPII_ERGL_sec_Sec13p_Sec31p_Sec16p_Sed4p_Sec5p_Sec17p_complex: YLR386W_COPII_common_ERGLA_Sec12p_Sar1p_Sec23p_Sec24p_Erv29p COPII formation | YLR386W_COP_coated [endoplasmic reticulum] => YLR386W_COP_coated [cytoplasm] | several | - | - | -
YLR386W_COPII_ERGL_sec_Ypt1p_Uso1p_bug1p_Bet3p_Bet5p_Trs20p_Trs23p_Trs31p_Trs33p_complex: YLR386W_COPII_common_ERGLA_Ypt1p_Uso1p_bug1p_Bet3p_Bet5p_Trs20p_Trs23p_Trs31p_Trs33p COPII fusion | H2O [cytoplasm] + GTP [cytoplasm] + YLR386W_COP_coated [cytoplasm] => H+ [cytoplasm] + phosphate [cytoplasm] + GDP [cytoplasm] + YLR386W [Golgi] | several | - | - | -
YLR386W_ALPtransport_sec_Apl6p_Aps3p_Apm3p_Apl5p_Vam3p_Clc1p_Chc1p_Arf1p_Swa2p_Vps1p_complex: YLR386W_mature_Direct vacuol transit pathway_Apl6p_Aps3p_Apm3p_Apl5p_Vam3p_Clc1p_Chc1p_Arf1p_Swa2p_Vps1p | 4 H2O [cytoplasm] + 4 GTP [cytoplasm] + YLR386W_mature [Golgi] => 4 H+ [cytoplasm] + 4 phosphate [cytoplasm] + 4 GDP [cytoplasm] + YLR386W_folding [vacuolar membrane] | several | - | - | -
r_3216_complex_formation | YLR386W_folding [vacuolar membrane] + YNL325C_folding [vacuolar membrane] => r_3216_complex [cytoplasm] | several | - | - | -
r_3217_complex_formation | YLR386W_folding [vacuolar membrane] + YNL325C_folding [vacuolar membrane] => r_3217_complex [cytoplasm] | several | - | - | -
r_3218_complex_formation | YLR386W_folding [vacuolar membrane] + YNL325C_folding [vacuolar membrane] => r_3218_complex [cytoplasm] | several | - | - | -
r_3219_complex_formation | YLR386W_folding [vacuolar membrane] + YNL325C_folding [vacuolar membrane] => r_3219_complex [cytoplasm] | several | - | - | -
r_3220_complex_formation | YLR386W_folding [vacuolar membrane] + YNL325C_folding [vacuolar membrane] => r_3220_complex [cytoplasm] | several | - | - | -
r_3221_complex_formation | YLR386W_folding [vacuolar membrane] + YNL325C_folding [vacuolar membrane] => r_3221_complex [cytoplasm] | several | - | - | -
r_3222_complex_formation | YLR386W_folding [vacuolar membrane] + YNL325C_folding [vacuolar membrane] => r_3222_complex [cytoplasm] | several | - | - | -
r_3223_complex_formation | YLR386W_folding [vacuolar membrane] + YNL325C_folding [vacuolar membrane] => r_3223_complex [cytoplasm] | several | - | - | -
YLR393W_importing_m: Importing YLR393W into m | YLR393W_peptide [cytoplasm] => YLR393W_peptide [mitochondrion] | several | - | - | -
YLR393W_subunit_export_m: export YLR393W subunit from m | YLR393W_subunit [mitochondrion] => YLR393W_subunit [cytoplasm] | several | - | - | -
YLR395C_importing_m: Importing YLR395C into m | YLR395C_peptide [cytoplasm] => YLR395C_peptide [mitochondrion] | several | - | - | -
YLR395C_subunit_export_m: export YLR395C subunit from m | YLR395C_subunit [mitochondrion] => YLR395C_subunit [cytoplasm] | several | - | - | -
YLR420W_importing_n: Importing YLR420W into n | YLR420W_peptide [cytoplasm] => YLR420W_peptide [nucleus] | several | - | - | -
YLR420W_subunit_export_n: export YLR420W subunit from n | YLR420W_subunit [nucleus] => YLR420W_subunit [cytoplasm] | several | - | - | -
YLR447C_Post_translation_PSTA_sec_BIP_NEFS_complex | 9 H2O [cytoplasm] + 9 ATP [cytoplasm] + YLR447C_translocate_3 [cytoplasm] => 9 H+ [cytoplasm] + 9 phosphate [cytoplasm] + 9 ADP [cytoplasm] + YLR447C [endoplasmic reticulum] | several | - | - | -
YLR447C_ERADL_sec_Sbh1p_Sss1p_Ssh1p_Cdc48p_Ubx2p_Ufd1p_Npl4p_complex: YLR447C_Survaliancecplx formation of misfoled protein_Yos9p_Hrd1p_Hrd3p | 8 Ubiquitin_for_Transfer [cytoplasm] + YLR447C_misf_G5 [endoplasmic reticulum] => 8 Ubiquitin [cytoplasm] + YLR447C_misf_G6 [cytoplasm] | several | - | - | -
YLR447C_COPII_ERGL_sec_Sec13p_Sec31p_Sec16p_Sed4p_Sec5p_Sec17p_complex: YLR447C_COPII_common_ERGLA_Sec12p_Sar1p_Sec23p_Sec24p_Erv29p COPII formation | YLR447C_COP_coated [endoplasmic reticulum] => YLR447C_COP_coated [cytoplasm] | several | - | - | -
YLR447C_COPII_ERGL_sec_Ypt1p_Uso1p_bug1p_Bet3p_Bet5p_Trs20p_Trs23p_Trs31p_Trs33p_complex: YLR447C_COPII_common_ERGLA_Ypt1p_Uso1p_bug1p_Bet3p_Bet5p_Trs20p_Trs23p_Trs31p_Trs33p COPII fusion | H2O [cytoplasm] + GTP [cytoplasm] + YLR447C_COP_coated [cytoplasm] => H+ [cytoplasm] + phosphate [cytoplasm] + GDP [cytoplasm] + YLR447C [Golgi] | several | - | - | -
YLR447C_ALPtransport_sec_Apl6p_Aps3p_Apm3p_Apl5p_Vam3p_Clc1p_Chc1p_Arf1p_Swa2p_Vps1p_complex: YLR447C_mature_Direct vacuol transit pathway_Apl6p_Aps3p_Apm3p_Apl5p_Vam3p_Clc1p_Chc1p_Arf1p_Swa2p_Vps1p | 4 H2O [cytoplasm] + 4 GTP [cytoplasm] + YLR447C_mature [Golgi] => 4 H+ [cytoplasm] + 4 phosphate [cytoplasm] + 4 GDP [cytoplasm] + YLR447C_folding [vacuolar membrane] | several | - | - | -
YLR450W_co_translation_TC_sec_SPC_complex: YLR450W Signal peptidase | H2O [cytoplasm] + YLR450W_translocate_3 [cytoplasm] => YLR450W [endoplasmic reticulum] + YLR450W_sp [endoplasmic reticulum] | several | - | - | -
YLR450W_export_sp_to_c: YLR450W_export sp to cytosol | YLR450W_sp [endoplasmic reticulum] => YLR450W_sp [cytoplasm] | several | - | - | -
YLR450W_ERADM_sec_Sbh1p_Sss1p_Ssh1p_Cdc48p_Ubx2p_Ufd1p_Npl4p_complex: YLR450W M9 ERADM sec Sbh1p Sss1p Ssh1p Cdc48p Ubx2p Ufd1p Npl4p complex | 8 Ubiquitin_for_Transfer [cytoplasm] + YLR450W_M9_misf_G5 [endoplasmic reticulum] => 8 Ubiquitin [cytoplasm] + YLR450W_M9_misf_G6 [cytoplasm] | several | - | - | -
YLR450W_ERAD7A_sec_Dsk2p_Rad23p_Png1p_Uba1p_complex: YLR450W M9 ERAD sec Dsk2p Rad23p Png1p Uba1p complex | YLR450W_M9_misf_G6 [cytoplasm] => 4 N-acetyl-alpha-D-glucosamine 1-phosphate [cytoplasm] + 14 D-mannose [endoplasmic reticulum] + YLR450W_misfolding [cytoplasm] | several | - | - | -
YLR450W_COPII_ERGL_sec_Sec13p_Sec31p_Sec16p_Sed4p_Sec5p_Sec17p_complex: YLR450W_M8_COPII_common_ERGLA_Sec12p_Sar1p_Sec23p_Sec24p_Erv29p COPII formation | YLR450W_M8_COP_coated [endoplasmic reticulum] => YLR450W_M8_COP_coated [cytoplasm] | several | - | - | -
YLR450W_COPII_ERGL_sec_Ypt1p_Uso1p_bug1p_Bet3p_Bet5p_Trs20p_Trs23p_Trs31p_Trs33p_complex: YLR450W_M8_COPII_common_ERGLA_Ypt1p_Uso1p_bug1p_Bet3p_Bet5p_Trs20p_Trs23p_Trs31p_Trs33p COPII fusion | H2O [cytoplasm] + GTP [cytoplasm] + YLR450W_M8_COP_coated [cytoplasm] => H+ [cytoplasm] + phosphate [cytoplasm] + GDP [cytoplasm] + YLR450W_M8 [Golgi] | several | - | - | -
YLR450W_GLER_COPI_formation_sec_Arf1p_Gea1p_Gea2p_Rer1p_Erd2p_Cop1p_Sec26p_Sec27p_Sec21p_Ret2p_Sec28p_Ret3p_complex: YLR450W M8 GNG G4 mature GLER COPI formation Arf1p Gea1p Gea2p Rer1p Erd2p Cop1p Sec26p Sec27p Sec21p Ret2p Sec28p Ret3p | 2 H2O [cytoplasm] + 2 GTP [cytoplasm] + YLR450W_M8_GNG_G4_mature [Golgi] => 2 H+ [cytoplasm] + 2 phosphate [cytoplasm] + 2 GDP [cytoplasm] + YLR450W_M8_GNG_G4_mature_COPI_G1 [cytoplasm] | several | - | - | -
YLR450W_GLER_COPI_uncoating_and_fission_sec_Rer1p_Ret2p_Cop1p_Sec27p_Sec21p_Bet1p_complex: YLR450W M8 GNG G4 mature GLER COPI uncoating and fission Rer1p Ret2p Cop1p Sec27p Sec21p Bet1p | YLR450W_M8_GNG_G4_mature_COPI_G1 [cytoplasm] => YLR450W_mature [endoplasmic reticulum] | several | - | - | -
YLR450W_GLER3_Final_demand: YLR450W_M8_GNG_G4_mature_GLER3_final demand | YLR450W_mature [endoplasmic reticulum] => YLR450W_folding [endoplasmic reticulum membrane] | several | - | - | -
r_0558_1_complex_formation | YLR450W_folding [endoplasmic reticulum membrane] => r_0558_1_complex [cytoplasm] | several | - | - | -
YML004C_importing_n: Importing YML004C into n | YML004C_peptide [cytoplasm] => YML004C_peptide [nucleus] | several | - | - | -
YML004C_subunit_export_n: export YML004C subunit from n | YML004C_subunit [nucleus] => YML004C_subunit [cytoplasm] | several | - | - | -
YML008C_importing_m: Importing YML008C into m | YML008C_peptide [cytoplasm] => YML008C_peptide [mitochondrion] | several | - | - | -
YML008C_subunit_export_m: export YML008C subunit from m | YML008C_subunit [mitochondrion] => YML008C_subunit [cytoplasm] | several | - | - | -
YML042W_importing_m: Importing YML042W into m | YML042W_peptide [cytoplasm] => YML042W_peptide [mitochondrion] | several | - | - | -
YML042W_subunit_export_m: export YML042W subunit from m | YML042W_subunit [mitochondrion] => YML042W_subunit [cytoplasm] | several | - | - | -
YML054C_importing_m: Importing YML054C into m | YML054C_peptide [cytoplasm] => YML054C_peptide [mitochondrion] | several | - | - | -
YML054C_subunit_export_m: export YML054C subunit from m | YML054C_subunit [mitochondrion] => YML054C_subunit [cytoplasm] | several | - | - | -
YML059C_Post_translation_PSTA_sec_BIP_NEFS_complex | 42 H2O [cytoplasm] + 42 ATP [cytoplasm] + YML059C_translocate_3 [cytoplasm] => 42 H+ [cytoplasm] + 42 phosphate [cytoplasm] + 42 ADP [cytoplasm] + YML059C [endoplasmic reticulum] | several | - | - | -
YML059C_ERADM_sec_Sbh1p_Sss1p_Ssh1p_Cdc48p_Ubx2p_Ufd1p_Npl4p_complex | 8 Ubiquitin_for_Transfer [cytoplasm] + YML059C_misf_G5 [endoplasmic reticulum] => 8 Ubiquitin [cytoplasm] + YML059C_misf_G6 [cytoplasm] | several | - | - | -
YML059C_COPII_ERGL_sec_Sec13p_Sec31p_Sec16p_Sed4p_Sec5p_Sec17p_complex: YML059C_COPII_common_ERGLA_Sec12p_Sar1p_Sec23p_Sec24p_Erv29p COPII formation | YML059C_COP_coated [endoplasmic reticulum] => YML059C_COP_coated [cytoplasm] | several | - | - | -
YML059C_COPII_ERGL_sec_Ypt1p_Uso1p_bug1p_Bet3p_Bet5p_Trs20p_Trs23p_Trs31p_Trs33p_complex: YML059C_COPII_common_ERGLA_Ypt1p_Uso1p_bug1p_Bet3p_Bet5p_Trs20p_Trs23p_Trs31p_Trs33p COPII fusion | H2O [cytoplasm] + GTP [cytoplasm] + YML059C_COP_coated [cytoplasm] => H+ [cytoplasm] + phosphate [cytoplasm] + GDP [cytoplasm] + YML059C [Golgi] | several | - | - | -
YML059C_GLER_COPI_formation_sec_Arf1p_Gea1p_Gea2p_Rer1p_Erd2p_Cop1p_Sec26p_Sec27p_Sec21p_Ret2p_Sec28p_Ret3p_complex: YML059C mature GLER COPI formation Arf1p Gea1p Gea2p Rer1p Erd2p Cop1p Sec26p Sec27p Sec21p Ret2p Sec28p Ret3p | 2 H2O [cytoplasm] + 2 GTP [cytoplasm] + YML059C_mature [Golgi] => 2 H+ [cytoplasm] + 2 phosphate [cytoplasm] + 2 GDP [cytoplasm] + YML059C_mature_COPI_G1 [cytoplasm] | several | - | - | -
YML059C_GLER_COPI_uncoating_and_fission_sec_Rer1p_Ret2p_Cop1p_Sec27p_Sec21p_Bet1p_complex: YML059C mature GLER COPI uncoating and fission Rer1p Ret2p Cop1p Sec27p Sec21p Bet1p | YML059C_mature_COPI_G1 [cytoplasm] => YML059C_mature [endoplasmic reticulum] | several | - | - | -
YML059C_GLER3_Final_demand: YML059C_mature_GLER3_final demand | YML059C_mature [endoplasmic reticulum] => YML059C_folding [endoplasmic reticulum membrane] | several | - | - | -
r_3022_complex_formation | YML059C_folding [endoplasmic reticulum membrane] => r_3022_complex [cytoplasm] | several | - | - | -
r_3023_complex_formation | YML059C_folding [endoplasmic reticulum membrane] => r_3023_complex [cytoplasm] | several | - | - | -
r_3024_complex_formation | YML059C_folding [endoplasmic reticulum membrane] => r_3024_complex [cytoplasm] | several | - | - | -
r_3025_complex_formation | YML059C_folding [endoplasmic reticulum membrane] => r_3025_complex [cytoplasm] | several | - | - | -
r_3026_complex_formation | YML059C_folding [endoplasmic reticulum membrane] => r_3026_complex [cytoplasm] | several | - | - | -
r_3027_complex_formation | YML059C_folding [endoplasmic reticulum membrane] => r_3027_complex [cytoplasm] | several | - | - | -
r_3028_complex_formation | YML059C_folding [endoplasmic reticulum membrane] => r_3028_complex [cytoplasm] | several | - | - | -
r_3029_complex_formation | YML059C_folding [endoplasmic reticulum membrane] => r_3029_complex [cytoplasm] | several | - | - | -
r_3030_complex_formation | YML059C_folding [endoplasmic reticulum membrane] => r_3030_complex [cytoplasm] | several | - | - | -
r_3031_complex_formation | YML059C_folding [endoplasmic reticulum membrane] => r_3031_complex [cytoplasm] | several | - | - | -
r_3032_complex_formation | YML059C_folding [endoplasmic reticulum membrane] => r_3032_complex [cytoplasm] | several | - | - | -
r_3033_complex_formation | YML059C_folding [endoplasmic reticulum membrane] => r_3033_complex [cytoplasm] | several | - | - | -
YML075C_co_translation_TC_sec_SPC_complex: YML075C Signal peptidase | H2O [cytoplasm] + YML075C_translocate_3 [cytoplasm] => YML075C [endoplasmic reticulum] + YML075C_sp [endoplasmic reticulum] | several | - | - | -
YML075C_export_sp_to_c: YML075C_export sp to cytosol | YML075C_sp [endoplasmic reticulum] => YML075C_sp [cytoplasm] | several | - | - | -
YML075C_ERADM_sec_Sbh1p_Sss1p_Ssh1p_Cdc48p_Ubx2p_Ufd1p_Npl4p_complex: YML075C M9 ERADM sec Sbh1p Sss1p Ssh1p Cdc48p Ubx2p Ufd1p Npl4p complex | 8 Ubiquitin_for_Transfer [cytoplasm] + YML075C_M9_misf_G5 [endoplasmic reticulum] => 8 Ubiquitin [cytoplasm] + YML075C_M9_misf_G6 [cytoplasm] | several | - | - | -
YML075C_ERAD7A_sec_Dsk2p_Rad23p_Png1p_Uba1p_complex: YML075C M9 ERAD sec Dsk2p Rad23p Png1p Uba1p complex | YML075C_M9_misf_G6 [cytoplasm] => 12 N-acetyl-alpha-D-glucosamine 1-phosphate [cytoplasm] + 42 D-mannose [endoplasmic reticulum] + YML075C_misfolding [cytoplasm] | several | - | - | -
YML075C_COPII_ERGL_sec_Sec13p_Sec31p_Sec16p_Sed4p_Sec5p_Sec17p_complex: YML075C_M8_COPII_common_ERGLA_Sec12p_Sar1p_Sec23p_Sec24p_Erv29p COPII formation | YML075C_M8_COP_coated [endoplasmic reticulum] => YML075C_M8_COP_coated [cytoplasm] | several | - | - | -
YML075C_COPII_ERGL_sec_Ypt1p_Uso1p_bug1p_Bet3p_Bet5p_Trs20p_Trs23p_Trs31p_Trs33p_complex: YML075C_M8_COPII_common_ERGLA_Ypt1p_Uso1p_bug1p_Bet3p_Bet5p_Trs20p_Trs23p_Trs31p_Trs33p COPII fusion | H2O [cytoplasm] + GTP [cytoplasm] + YML075C_M8_COP_coated [cytoplasm] => H+ [cytoplasm] + phosphate [cytoplasm] + GDP [cytoplasm] + YML075C_M8 [Golgi] | several | - | - | -